A KEGG organism pathway
Organism: Psychrobacter sp. P2G3 (Prokaryotes > Bacteria > other Gammaproteobacteria > Psychrobacter)
Genes are placed on KEGG's reference pathway by orthology. The organism may not use every step.

[Genes]
  rpoB (AK823_11980): DNA-directed RNA polymerase subunit beta [K03043; EC 2.7.7.6]
  AK823_11975: DNA-directed RNA polymerase subunit beta' [K03046; EC 2.7.7.6]
  AK823_03030: DNA-directed RNA polymerase subunit alpha [K03040; EC 2.7.7.6]
  AK823_11030: DNA-directed RNA polymerase subunit omega [K03060; EC 2.7.7.6]

This pathway is RNA polymerase - Psychrobacter sp. P2G3.
KEGG pathway pspg03020
Class: Genetic Information Processing > Transcription
